One subsystem of EMBL GEMs Dorea formicigenerans ATCC 27755, a genome-scale metabolic model of Dorea formicigenerans ATCC 27755: 4 reactions and 3 genes.
The model file names no subsystems; reactions are grouped by the subsystem or pathway that their identifiers have in BiGG, VMH, KEGG or MetaCyc, so a group may be only a fragment of its pathway.

- ATP + Deamino-NAD+ + L-Glutamine + H2O -> AMP + L-Glutamate + H+ + NAD+ + Diphosphate in the cytosol. Nicotinate-mononucleotide adenylyltransferase (EC 6.3.5.1), encoded by NQ560_RS06445.
- H2O + NMN -> Phosphate + N Ribosylnicotinamide C11H15N2O5 in the cytosol. Nicotinamide ribonucleotide phosphohydrolase (EC 3.1.3.5), encoded by WP_081445651.1 or WP_081445658.1.
- ATP + Nicotinate D-ribonucleoside -> ADP + H+ + Nicotinate D-ribonucleotide in the cytosol. Nicotinate D-ribonucleotide synthase (ATP) (EC 2.7.1.173), encoded by WP_081445651.1 or WP_081445658.1.
- H2O + Nicotinate D-ribonucleotide -> Phosphate + Nicotinate D-ribonucleoside in the cytosol. 5'-nucleotidase (EC 3.1.3.5), no gene assigned.

Subsystem: NAD Metabolism